Benzoate degradation in an organism or community that the file does not name
Subsystem of iNovo_base_2022 (GLBRC/iNovo), a genome-scale metabolic model of an organism or community that the file does not name. It holds 9 reactions and 15 genes.
The model file names no subsystems; reactions are grouped by the subsystem or pathway that their identifiers have in BiGG, VMH, KEGG or MetaCyc, so a group may be only a fragment of its pathway.

1. benzoic acid reduction (R05621)
   benzoic acid + NADH + H+ + Oxygen => cis-1,2-Dihydroxycyclohexa-3,5-diene-1-carboxylate + NAD+  (cytosol)
   Genes: SARO_RS02680 or SARO_RS02685 or SARO_RS08420 or SARO_RS08425 or SARO_RS17120 or SARO_RS17125

2. 1R,6S-1,6-dihydroxycyclohexa-2,4-diene-1-carboxylate NAD oxidoreductase decarboxylating (R00813)
   cis-1,2-Dihydroxycyclohexa-3,5-diene-1-carboxylate + NAD+ => catechol + NADH + CO2 + H+  (cytosol)
   Genes: SARO_RS02690 or SARO_RS16990

3. catechol oxygen 2,3 oxidoreductase (R00816)
   catechol + Oxygen => 2-hydroxymuconate semialdehyde  (cytosol)
   Genes: SARO_RS17090

4. 2-hydroxymuconate semialdehydee formyl hydrolase (R02604)
   2-hydroxymuconate semialdehyde + H2O => 2-oxopent-4-enoate + Formate  (cytosol)
   Genes: SARO_RS17095

5. catechol oxygen 1,2-oxidoreductase (R00817)
   catechol + Oxygen => cis-cis muconic acid  (cytosol)
   Genes: SARO_RS20025

6. 2,5-dihydro-5-oxofuran-2-acetate lyase (R06989)
   cis-cis muconic acid <=> muconolactone  (cytosol)
   Genes: SARO_RS20015

7. S-5-oxo-2,5-dihydrofuran-2-acetate delta3-delta2-isomerase (R06990)
   muconolactone <=> 3-oxoadipate enol-lactone  (cytosol)
   Genes: SARO_RS20020

8. 4-carboxymethylbut-3-en-4 olide enol-lactonohydralase (R02991)
   3-oxoadipate enol-lactone + H2O => 3-oxoadipate  (cytosol)
   Genes: SARO_RS20005

9. succinyl-CoA 3-oxoadipate CoA transferase (R02990)
   Succinyl-CoA + 3-oxoadipate => Succinate + 3-oxoadipyl-CoA  (cytosol)
   Genes: not_added